The Consensus Genome-Scale Metabolic Model of Yeast (hongzhonglu/digital_cell_course): genome-scale metabolic model of Saccharomyces cerevisiae S288C
File BY4741_Unstressed_1784042189_BY6.xml in the GitHub repository hongzhonglu/digital_cell_course.

The model has 2716 reactions, 2260 metabolites and 762 genes. Metabolites by compartment: cytoplasm 707, extracellular 279, endoplasmic reticulum membrane 234, mitochondrion 205, lipid particle 125, mitochondrial membrane 120, cell envelope 102, peroxisome 98, endoplasmic reticulum 91, nucleus 79, Golgi membrane 62, vacuolar membrane 61, Golgi 59, vacuole 38.

Subsystems (reactions, genes):
- Exchange reaction: 273, 0
- Glycerolipid metabolism: 271, 21
- Transport [c, e]: 194, 84
- SLIME reaction: 188, 0
- Inositol phosphate metabolism: 152, 15
- Glycerophospholipid metabolism: 116, 15
- Transport [c, m]: 104, 20
- Transport [erm, lp]: 78, 0
- Transport [c, erm]: 72, 3
- Purine metabolism: 61, 38
- Pyrimidine metabolism: 52, 29
- Transport [ce, erm]: 52, 1
- Transport [c, n]: 49, 0
- Transport [er, g]: 41, 1
- Transport [erm, vm]: 40, 0
- Transport [c, v]: 39, 9
- Fatty acid degradation: 38, 2
- Transport [c, lp]: 34, 0
- Transport [erm, gm]: 32, 2
- Glycolysis / gluconeogenesis: 30, 42
- Transport [c, p]: 30, 2
- Biosynthesis of unsaturated fatty acids: 30, 7
- Transport [erm, mm]: 30, 0
- Transport [c, ce]: 29, 3
- Glycine, serine and threonine metabolism: 28, 23
- Transport [c, er]: 27, 3
- Steroid biosynthesis: 25, 19
- Fatty acid biosynthesis: 22, 11
- tRNA metabolism: 22, 23
- Cysteine and methionine metabolism: 21, 23
- Arginine and proline metabolism: 21, 11
- Valine, leucine and isoleucine metabolism: 19, 10
- Phenylalanine, tyrosine and tryptophan biosynthesis: 19, 14
- Fatty acid ester pathway: 19, 19
- Sphingolipid metabolism: 16, 8
- Transport [c, g]: 15, 3
- Tryptophan metabolism: 14, 13
- Porphyrin and chlorophyll metabolism: 14, 23
- Pentose phosphate pathway: 14, 20
- Terpenoid backbone biosynthesis: 14, 10
- Transport [c, mm]: 14, 0
- Transport [c, vm]: 13, 0
- Sulfur metabolism: 12, 11
- Complex alcohol metabolism: 12, 13
- Folate biosynthesis: 12, 10
- Oxidative phosphorylation: 12, 55
- Citrate cycle (TCA cycle): 12, 20
- Nicotinate and nicotinamide metabolism: 12, 14
- Starch and sucrose metabolism: 11, 26
- Histidine metabolism: 11, 8
- Pantothenate and coa biosynthesis: 11, 11
- Alanine, aspartate and glutamate metabolism: 11, 13
- One carbon pool by folate: 11, 6
- Riboflavin metabolism: 10, 9
- Pyruvate metabolism: 10, 11
- Dipeptidases: 10, 2
- Lysine metabolism: 9, 13
- Tyrosine metabolism: 9, 7
- N-glycan biosynthesis: 9, 19
- Glutathione metabolism: 9, 18
- Thiamine metabolism: 9, 6
- Growth: 9, 0
- Arginine biosynthesis: 8, 7
- Transport [erm, n]: 8, 0
- Transport [vm, gm]: 8, 0
- Transport [vm, ce]: 8, 0
- Amino sugar and nucleotide sugar metabolism: 7, 8
- Ubiquinone and other terpenoid-quinone biosynthesis: 6, 8
- Glyoxylate and dicarboxylate metabolism: 6, 2
- Alternate carbon metabolism: 6, 2
- Fructose and mannose metabolism: 6, 7
- Arachidonic acid metabolism: 6, 1
- Transport [c, gm]: 6, 0
- Butanoate metabolism: 5, 5
- Galactose metabolism: 5, 2
- Nitrogen metabolism: 5, 1
- Transport [p, m]: 5, 0
- Phosphatidylinositol signaling system: 4, 1
- Phenylalanine metabolism: 4, 7
- Beta-alanine metabolism: 4, 3
- C5-branched dibasic acid metabolism: 4, 2
- Transport [erm, er]: 4, 0
- Transport [m, mm]: 4, 2
- Pentose and glucuronate interconversions: 4, 1
- Vitamin b6 metabolism: 2, 1
- Taurine and hypotaurine metabolism: 2, 0
- Biotin metabolism: 1, 0
- Carnitine metabolism: 1, 2
- Propanoate metabolism: 1, 0
- Transport [m, v]: 1, 2
- Cellular response to anaerobic conditions: 1, 1
- Superoxide metabolism: 1, 1

Biomass reaction biomass pseudoreaction: 55.3 ATP + 55.3 H2O + lipid + protein + carbohydrate + RNA + DNA + cofactor + ion => 55.3 ADP + biomass + 55.3 H+ + 55.3 phosphate